One subsystem of KBase model GCF_000092585.1, a genome-scale metabolic model of Mycoplasmoides gallisepticum str. R(low): 10 reactions.
The model file names no subsystems; reactions are grouped by the subsystem or pathway that their identifiers have in BiGG, VMH, KEGG or MetaCyc, so a group may be only a fragment of its pathway.

1. LPS heptose kinase I (LPS core synthesis)
   ATP + heptosyl-heptosyl-kdo2-lipidA => ADP + 4 H+ + phospho-heptosyl-heptosyl-kdo2-lipidA  (cytosol)

2. heptosyltransferase III (LPS core synthesis)
   ADP-L-glycero-D-manno-heptose + phospho-heptosyl-heptosyl-kdo2-lipidA => ADP + heptosyl-phospho-heptosyl-heptosyl-kdo2-lipidA  (cytosol)

3. LPS heptose kinase II (LPS core synthesis)
   ATP + heptosyl-phospho-heptosyl-heptosyl-kdo2-lipidA => ADP + H+ + phospho-heptosyl-phospho-heptosyl-heptosyl-kdo2-lipidA  (cytosol)

4. 3-deoxy-D-manno-octulosonic acid transferase III (LPS core biosynthesis)
   CMP-KDO + phospho-heptosyl-phospho-heptosyl-heptosyl-kdo2-lipidA => CMP + H+ + kdo-phospho-heptosyl-phospho-heptosyl-heptosyl-kdo2-lipidA  (cytosol)

5. rhamnosyltransferase I (LPS core biosynthesis)
   4 H+ + dTDP-rhamnose + kdo-phospho-heptosyl-phospho-heptosyl-heptosyl-kdo2-lipidA => dTDP + inner core oligosaccharide lipid A  (cytosol)

6. glucosyltransferase I (LPS core synthesis)
   UDP-glucose + inner core oligosaccharide lipid A => UDP + 4 H+ + glucosyl-inner core oligosaccharide lipid A  (cytosol)

7. galactosyltransferase I (LPS core synthesis)
   UDP-glucose + glucosyl-inner core oligosaccharide lipid A => UDP + galactosyl-glucosyl-inner core oligosaccharide lipid A  (cytosol)

8. glucosyltransferase II (LPS core synthesis)
   UDP-glucose + galactosyl-glucosyl-inner core oligosaccharide lipid A => UDP + glucosyl-galactosyl-glucosyl-inner core oligosaccharide lipid A  (cytosol)

9. glucosyltransferase III (LPS core synthesis)
   UDP-glucose + glucosyl-galactosyl-glucosyl-inner core oligosaccharide lipid A => UDP + glucosyl-glucosyl-galactosyl-glucosyl-inner core oligosaccharide lipid A  (cytosol)

10. heptosyltransferase IV (LPS core synthesis)
   ADP-L-glycero-D-manno-heptose + glucosyl-glucosyl-galactosyl-glucosyl-inner core oligosaccharide lipid A => ADP + core oligosaccharide lipid A  (cytosol)

Subsystem: Lipopolysaccharide Biosynthesis / Recycling